AGORA 1.03 Cellulosimicrobium cellulans J36: Peptide metabolism
Organism: Cellulosimicrobium cellulans J36
18 reactions and 6 genes.

- L-alanyl-L-aspartate + Water <-> L-alanine + L-aspartate(1-) in the cytosol. Hydrolysis of L-alanyl-L-aspartate, encoded by (g.216424.CDS.514 or g.216424.CDS.3106) or (g.216424.CDS.2134 or g.216424.CDS.2902) or g.216424.CDS.1603 or g.216424.CDS.3227.
- L-alanyl-L-glutamine + Water <-> L-alanine + L-glutamine in the cytosol. Hydrolysis of L-alanyl-L-glutamine, encoded by (g.216424.CDS.514 or g.216424.CDS.3106) or (g.216424.CDS.2902 or g.216424.CDS.2134) or g.216424.CDS.1603 or g.216424.CDS.3227.
- L-alanyl-L-glutamate + Water <-> L-alanine + L-glutamate(1-) in the cytosol. Hydrolysis of L-alanyl-L-glutamate, encoded by (g.216424.CDS.3106 or g.216424.CDS.514) or (g.216424.CDS.2134 or g.216424.CDS.2902) or g.216424.CDS.1603 or g.216424.CDS.3227.
- L-alanylglycine + Water <-> L-alanine + Glycine in the cytosol. Hydrolysis of L-alanylglycine, encoded by (g.216424.CDS.3106 or g.216424.CDS.514) or (g.216424.CDS.2134 or g.216424.CDS.2902) or g.216424.CDS.1603 or g.216424.CDS.3227.
- L-alanyl-L-histidine + Water <-> L-alanine + L-histidine in the cytosol. Hydrolysis of L-alanyl-L-histidine, encoded by (g.216424.CDS.3106 or g.216424.CDS.514) or (g.216424.CDS.2902 or g.216424.CDS.2134) or g.216424.CDS.1603 or g.216424.CDS.3227.
- L-alanyl-L-leucine + Water <-> L-alanine + L-leucine in the cytosol. Hydrolysis of L-alanyl-L-leucine, encoded by (g.216424.CDS.3106 or g.216424.CDS.514) or (g.216424.CDS.2902 or g.216424.CDS.2134) or g.216424.CDS.1603 or g.216424.CDS.3227.
- L-alanyl-L-threonine + Water <-> L-alanine + L-threonine in the cytosol. Hydrolysis of L-alanyl-L-threonine, encoded by (g.216424.CDS.3106 or g.216424.CDS.514) or (g.216424.CDS.2902 or g.216424.CDS.2134) or g.216424.CDS.1603 or g.216424.CDS.3227.
- Water + L-methionyl-L-alanine <-> L-alanine + L-methionine in the cytosol. Hydrolysis of L-methionyl-L-alanine, encoded by (g.216424.CDS.514 or g.216424.CDS.3106) or (g.216424.CDS.2134 or g.216424.CDS.2902) or g.216424.CDS.1603 or g.216424.CDS.3227.
- Glycyl-L-methionine + Water <-> Glycine + L-methionine in the cytosol. Hydrolysis of Glycyl-L-methionine, encoded by (g.216424.CDS.3106 or g.216424.CDS.514) or (g.216424.CDS.2902 or g.216424.CDS.2134) or g.216424.CDS.1603 or g.216424.CDS.3227.
- Glycyl-L-asparagine + Water <-> L-asparagine + Glycine in the cytosol. Hydrolysis of Glycyl-L-asparagine, encoded by (g.216424.CDS.3106 or g.216424.CDS.514) or (g.216424.CDS.2134 or g.216424.CDS.2902) or g.216424.CDS.1603 or g.216424.CDS.3227.
- Glycyl-L-aspartate + Water <-> L-aspartate(1-) + Glycine in the cytosol. Hydrolysis of Glycyl-L-aspartate, encoded by (g.216424.CDS.514 or g.216424.CDS.3106) or (g.216424.CDS.2134 or g.216424.CDS.2902) or g.216424.CDS.1603 or g.216424.CDS.3227.
- Glycyl-L-glutamine + Water <-> L-glutamine + Glycine in the cytosol. Hydrolysis of Glycyl-L-glutamine, encoded by (g.216424.CDS.514 or g.216424.CDS.3106) or (g.216424.CDS.2902 or g.216424.CDS.2134) or g.216424.CDS.1603 or g.216424.CDS.3227.
- Glycyl-L-glutamate + Water <-> L-glutamate(1-) + Glycine in the cytosol. Hydrolysis of Glycyl-L-glutamate, encoded by (g.216424.CDS.3106 or g.216424.CDS.514) or (g.216424.CDS.2902 or g.216424.CDS.2134) or g.216424.CDS.1603 or g.216424.CDS.3227.
- Glycylleucine + Water <-> Glycine + L-leucine in the cytosol. Hydrolysis of Glycylleucine (EC 3.4.11.2), encoded by (g.216424.CDS.514 or g.216424.CDS.3106) or (g.216424.CDS.2134 or g.216424.CDS.2902) or g.216424.CDS.1603 or g.216424.CDS.3227.
- Glycylphenylalanine + Water <-> Glycine + L-phenylalanine in the cytosol. Hydrolysis of Glycylphenylalanine (EC 3.4.11.2, 3.4.13), encoded by (g.216424.CDS.3106 or g.216424.CDS.514) or (g.216424.CDS.2902 or g.216424.CDS.2134) or g.216424.CDS.1603 or g.216424.CDS.3227.
- Glycylproline + Water <-> Glycine + L-proline in the cytosol. Hydrolysis of Prolylglycine (EC 3.4.13.18), encoded by (g.216424.CDS.3106 or g.216424.CDS.514) or (g.216424.CDS.2902 or g.216424.CDS.2134) or g.216424.CDS.1603 or g.216424.CDS.3227.
- Glycyl-L-tyrosine + Water <-> Glycine + L-tyrosine in the cytosol. Hydrolysis of Glycyl-L-tyrosine, encoded by (g.216424.CDS.514 or g.216424.CDS.3106) or (g.216424.CDS.2134 or g.216424.CDS.2902) or g.216424.CDS.1603 or g.216424.CDS.3227.
- Gly-Cys + Water -> L-cysteine + Glycine in the cytosol. Gly-Cys aminopeptidase, encoded by (g.216424.CDS.514 or g.216424.CDS.3106) or (g.216424.CDS.2134 or g.216424.CDS.2902) or g.216424.CDS.1603 or g.216424.CDS.3227.

Genes: g.216424.CDS.514, g.216424.CDS.3106, g.216424.CDS.2134, g.216424.CDS.2902, g.216424.CDS.1603, g.216424.CDS.3227